One subsystem of Stanieria-Cyanosphaera (paromita98/RECONSTRUCTION-OF-GENOME-SCALE-METABOLIC-MODEL), a genome-scale metabolic model of Stanieria cyanosphaera: 11 reactions and 5 genes.

1. ATP:D-glucose 6-phosphotransferase, EC 2.7.1.1, 2.7.1.2
   D-Glucose + ATP => H+ + ADP + D-glucose-6-phosphate  (cytosol)
   KEGG R00299; MetaNetX MNXR100612

2. D-glucose-6-phosphate aldose-ketose-isomerase, EC 5.3.1.9
   D-glucose-6-phosphate <=> D-fructose-6-phosphate  (cytosol)
   Genes: NC_019748_1_2183164_2184684
   KEGG R00771; MetaNetX MNXR106678

3. beta-D-Glucose 6-phosphate ketol-isomerase, EC 5.3.1.9
   beta-D-Glucose 6-phosphate <=> D-fructose-6-phosphate  (cytosol)
   Genes: NC_019748_1_2183164_2184684

4. alpha-D-Glucose 6-phosphate ketol-isomerase, EC 5.3.1.9
   D-glucose-6-phosphate <=> beta-D-Glucose 6-phosphate  (cytosol)
   Genes: NC_019748_1_2183164_2184684

5. ATP:beta-D-glucose 6-phosphotransferase, EC 2.7.1.1, 2.7.1.2
   ATP + beta-D-Glucose => H+ + ADP + beta-D-Glucose 6-phosphate  (cytosol)
   KEGG R01600; MetaNetX MNXR107081

6. Acetyl-CoA:D-glucosamine-6-phosphate N-acetyltransferase, EC 2.3.1.4
   Acetyl-CoA + D-Glucosamine phosphate => H+ + CoA + N-Acetyl-D-glucosamine 6-phosphate  (cytosol)
   KEGG R02058; MetaNetX MNXR95248

7. N-Acetyl-D-glucosamine 1-phosphate 1,6-phosphomutase, EC 5.4.2.3, 2.7.5.2
   N-Acetyl-D-glucosamine 6-phosphate <=> N-Acetyl-D-glucosamine1-phosphate  (cytosol)

8. UTP:N-acetyl-alpha-D-glucosamine-1-phosphate uridylyltransferase, EC 2.7.7.23
   UTP + N-Acetyl-D-glucosamine1-phosphate <=> PPi + UDP-N-acetylglucosamine  (cytosol)
   Genes: NC_019748_1_4320514_4321842

9. UDP-N-acetyl-D-glucosamine 4-epimerase, EC 5.1.3.2
   UDP-N-acetylglucosamine <=> UDP-N-acetyl-D-galactosamine  (cytosol)
   Genes: NC_019748_1_1519955_1518984 or NC_019748_1_628620_629588 or NC_019748_1_724791_723814
   KEGG R00418; MetaNetX MNXR105027

10. ATP:alpha-D-glucose 6-phosphotransferase, EC 2.7.1.1, 2.7.1.2
   ATP + ALPHA-D-GLUCOSE => H+ + ADP + 6-O-phosphonato-alpha-D-glucopyranose  (cytosol)

11. alpha-D-Glucose 6-phosphate ketol-isomerase, EC 5.3.1.9
   6-O-phosphonato-alpha-D-glucopyranose <=> 6-O-phosphonato-beta-D-fructofuranose  (cytosol)
   Genes: NC_019748_1_2183164_2184684

Genes: NC_019748_1_4320514_4321842, NC_019748_1_1519955_1518984, NC_019748_1_628620_629588, NC_019748_1_724791_723814, NC_019748_1_2183164_2184684

Subsystem: UDP-N-acetyl-D-galactosamine biosynthesis II